ecoli_k12-draft (kshitijtandon/fisabio-gapseq-workshop): L-cysteine biosynthesis VII (from S-sulfo-L-cysteine)
Organism: an organism or community that the file does not name
4 reactions and 1 gene.

- Acetyl-CoA + L-Serine => CoA + O-Acetyl-L-serine in the cytosol. acetyl-CoA:L-serine O-acetyltransferase (EC 2.3.1.30), encoded by NP_418064.1.
- 2 GSH + Insulin <=> Oxidized glutathione + Insulin dithiol in the cytosol. Glutathione:protein-disulfide oxidoreductase (EC 1.8.4.2), no gene assigned.
- Oxidized glutathione + Protein dithiol <=> 2 GSH + Protein disulfide in the cytosol. Glutathione:protein-disulfide oxidoreductase (EC 1.8.4.2), no gene assigned.
- 2 GSH + glutaredoxin (oxidized) <=> Oxidized glutathione + glutaredoxin (reduced) in the cytosol. glutaredoxin reductase (EC 1.8.4.2), no gene assigned.